Tyrosine, Tryptophan, and Phenylalanine Metabolism in Clostridium clariflavum DSM 19732
Subsystem of EMBL GEMs Clostridium clariflavum DSM 19732, a genome-scale metabolic model of Clostridium clariflavum DSM 19732. It holds 24 reactions and 37 genes.
The model file names no subsystems; reactions are grouped by the subsystem or pathway that their identifiers have in BiGG, VMH, KEGG or MetaCyc, so a group may be only a fragment of its pathway.

1. 3-deoxy-D-arabino-heptulosonate 7-phosphate synthetase (DDPA), EC 2.5.1.54
   D-Erythrose 4-phosphate + H2O + Phosphoenolpyruvate => 2-Dehydro-3-deoxy-D-arabino-heptonate 7-phosphate + Phosphate  (cytosol)
   Genes: WP_014253886.1 or WP_014255762.1

2. 3-dehydroquinate synthase (DHQS), EC 4.2.3.4
   2-Dehydro-3-deoxy-D-arabino-heptonate 7-phosphate => 3-Dehydroquinate + Phosphate  (cytosol)
   Genes: WP_014255191.1

3. 3-dehydroquinate dehydratase, irreversible (DHQTi), EC 4.2.1.10
   3-Dehydroquinate => 3-Dehydroshikimate + H2O  (cytosol)
   Genes: WP_014254626.1

4. Shikimate dehydrogenase (SHK3Dr), EC 1.1.1.282
   3-Dehydroshikimate + H+ + NADPH <=> NADP+ + Shikimate  (cytosol)
   Genes: WP_014254621.1

5. Shikimate kinase (SHKK), EC 2.7.1.71
   ATP + Shikimate => ADP + H+ + Shikimate 5-phosphate  (cytosol)
   Genes: WP_014253468.1

6. 3-phosphoshikimate 1-carboxyvinyltransferase (PSCVT), EC 2.5.1.19
   Phosphoenolpyruvate + Shikimate 5-phosphate <=> 5-O-(1-Carboxyvinyl)-3-phosphoshikimate + Phosphate  (cytosol)
   Genes: WP_014256334.1

7. Chorismate synthase (CHORS), EC 4.2.3.5
   5-O-(1-Carboxyvinyl)-3-phosphoshikimate => Chorismate + Phosphate  (cytosol)
   Genes: WP_014255023.1

8. Anthranilate synthase (ANS), EC 4.1.3.27
   Chorismate + L-Glutamine => Anthranilate + L-Glutamate + H+ + Pyruvate  (cytosol)
   Genes: WP_014254985.1 or WP_014255756.1 or WP_014257039.1

9. Anthranilate phosphoribosyltransferase (ANPRT), EC 2.4.2.18
   Anthranilate + 5-Phospho-alpha-D-ribose 1-diphosphate => Diphosphate + N-(5-Phospho-D-ribosyl)anthranilate  (cytosol)
   Genes: WP_014255755.1 or WP_014255756.1

10. Phosphoribosylanthranilate isomerase (irreversible) (PRAIi), EC 5.3.1.24
   N-(5-Phospho-D-ribosyl)anthranilate => 1-(2-Carboxyphenylamino)-1-deoxy-D-ribulose 5-phosphate  (cytosol)
   Genes: WP_014255753.1

11. Indole-3-glycerol-phosphate synthase (IGPS), EC 4.1.1.48
   1-(2-Carboxyphenylamino)-1-deoxy-D-ribulose 5-phosphate + H+ => C'-(3-Indolyl)-glycerol 3-phosphate + CO2 + H2O  (cytosol)
   Genes: WP_014255754.1

12. Tryptophan synthase (indoleglycerol phosphate) (TRPS1), EC 4.2.1.20
   C'-(3-Indolyl)-glycerol 3-phosphate + L-Serine => Glyceraldehyde 3-phosphate + H2O + L-Tryptophan  (cytosol)
   Genes: WP_014255619.1 or (WP_014254261.1 and WP_014254262.1)

13. Tryptophanase (L-tryptophan) (TRPAS2), EC 4.1.99.1
   H2O + L-Tryptophan <=> Indole + Ammonium + Pyruvate  (cytosol)
   Genes: WP_014255082.1

14. Tryptophan synthase (indole) (TRPS2), EC 4.2.1.20
   Indole + L-Serine => H2O + L-Tryptophan  (cytosol)
   Genes: WP_014254261.1 or WP_014254291.1

15. Tryptophan synthase (indoleglycerol phosphate) (TRPS3), EC 4.2.1.20
   C'-(3-Indolyl)-glycerol 3-phosphate => Glyceraldehyde 3-phosphate + Indole  (cytosol)
   Genes: WP_014254262.1 or WP_014255619.1

16. Phenylalanine transaminase (PHETA1), EC 2.6.1.9
   2-Oxoglutarate + L-Phenylalanine <=> L-Glutamate + Phenylpyruvate  (cytosol)
   Genes: WP_014254584.1 or WP_014254999.1 or WP_014255696.1 or WP_014255833.1 or WP_014256163.1 or WP_014256321.1 or WP_014256866.1 or WP_014256869.1

17. Tyrosine transaminase (TYRTA), EC 2.6.1.1, 2.6.1.5, 2.6.1.57
   2-Oxoglutarate + L-Tyrosine <=> 3-(4-Hydroxyphenyl)pyruvate + L-Glutamate  (cytosol)
   Genes: WP_014254584.1 or WP_014254999.1 or WP_014255696.1 or WP_014255833.1 or WP_014256163.1 or WP_014256321.1 or WP_014256866.1 or WP_014256869.1

18. Indolepyruvate ferredoxin oxidoreductase (hydroxyphenylpyvurate) (IOR3b)
   3-(4-Hydroxyphenyl)pyruvate + CoA + Ferredoxin (oxidized form 4:2) <=> CO2 + H+ + 4 Hydroxyphenylacetyl CoA C29H42N7O18P3S + Ferredoxin (reduced form 4:2)  (cytosol)
   Genes: (WP_014254929.1 and WP_014254930.1) or (WP_014254607.1 and WP_014254608.1 and WP_014254609.1 and WP_014254610.1)

19. Indolepyruvate ferredoxin oxidoreductase (phenylpyvurate) (IOR2b)
   CoA + Phenylpyruvate + Ferredoxin (oxidized form 4:2) <=> CO2 + H+ + Phenylacetyl-CoA + Ferredoxin (reduced form 4:2)  (cytosol)
   Genes: (WP_014254929.1 and WP_014254930.1) or (WP_014254607.1 and WP_014254608.1 and WP_014254609.1 and WP_014254610.1)

20. Indolepyruvate ferredoxin oxidoreductase (IORb)
   CoA + Indolepyruvate + Ferredoxin (oxidized form 4:2) <=> CO2 + H+ + Ferredoxin (reduced form 4:2) + S-2-(indol-3-yl)acetyl-CoA  (cytosol)
   Genes: (WP_014254929.1 and WP_014254930.1) or (WP_014254607.1 and WP_014254608.1 and WP_014254609.1 and WP_014254610.1)

21. Chorismate mutase (CHORM), EC 5.4.99.5
   Chorismate => Prephenate  (cytosol)
   Genes: WP_014253510.1 or WP_014255042.1 or WP_014255984.1

22. Prephenate dehydrogenase (PPND), EC 1.3.1.12
   NAD+ + Prephenate => 3-(4-Hydroxyphenyl)pyruvate + CO2 + NADH  (cytosol)
   Genes: WP_014253885.1

23. Prephenate dehydratase (PPNDH), EC 4.2.1.91
   H+ + Prephenate => CO2 + H2O + Phenylpyruvate  (cytosol)
   Genes: WP_014253510.1

24. Quinate dehydrogenase (QUINDH), EC 1.1.1.282
   NAD+ + Quinate <=> 3-Dehydroquinate + 2 H+ + NADH  (cytosol)
   Genes: WP_014254621.1

Genes: WP_014255755.1, WP_014255756.1, WP_014254985.1, WP_014257039.1, WP_014253510.1, WP_014255042.1, WP_014255984.1, WP_014255023.1, WP_014253886.1, WP_014255762.1, WP_014255191.1, WP_014254626.1, WP_014255754.1, WP_014254929.1, WP_014254930.1, WP_014254607.1, WP_014254608.1, WP_014254609.1, WP_014254610.1, WP_014254584.1, WP_014254999.1, WP_014255696.1, WP_014255833.1, WP_014256163.1, WP_014256321.1, WP_014256866.1, WP_014256869.1, WP_014253885.1, WP_014255753.1, WP_014256334.1, WP_014254621.1, WP_014253468.1, WP_014255082.1, WP_014255619.1, WP_014254261.1, WP_014254262.1, WP_014254291.1